One subsystem of AGORA2 Staphylococcus epidermidis 12142587, a genome-scale metabolic model of Staphylococcus epidermidis 12142587, version 2.01: 9 reactions and 7 genes.

reaction | equation | compartment | EC | gene rule | PMID
4-(cytidine 5-diphospho)-2-C-methyl-D-erythritol kinase | 4-(cytidine 5-diphospho)-2-C-methyl-D-erythritol + ATP => 2-phospho-4-(cytidine 5-diphospho)-2-C-methyl-D-erythritol + ADP + H+ | cytosol | 2.7.1.148 | C775_RS0110135 | -
geranylgeranyltranstransferase | 2-trans,6-trans,10-trans-geranylgeranyl diphosphate(3-) + Isopentenyl diphosphate => all-trans-Pentaprenyl diphosphate + Diphosphate | cytosol | 2.5.1.81 | C775_RS0100300 or C775_RS0100290 | -
trans-pentaprenyltranstransferase | Isopentenyl diphosphate + all-trans-Pentaprenyl diphosphate => all-trans-Hexaprenyl diphosphate + Diphosphate | cytosol | 2.5.1.90 | C775_RS0100300 or C775_RS0100290 | -
trans-hexaprenyltranstransferase | all-trans-Hexaprenyl diphosphate + Isopentenyl diphosphate => all-trans-Heptaprenyl diphosphate + Diphosphate | cytosol | 2.5.1.30 | C775_RS0100290 and C775_RS0100300 | -
all-trans-Heptaprenyltransferase | all-trans-Heptaprenyl diphosphate + Isopentenyl diphosphate => all-trans-Octaprenyl diphosphate + Diphosphate | cytosol | 2.5.1.90 | - | -
dimethylallyl-diphosphate:leachianone-G 2-dimethylallyltransferase | Dimethylallyl diphosphate + Leachianone G <=> Diphosphate + Sophoraflavanone G | cytosol | - | C775_RS0101130 | -
dimethylallyl-diphosphate:naringenin 8-dimethylallyltransferase | Dimethylallyl diphosphate + Naringenin <=> Flavaprenin + Diphosphate | cytosol | - | C775_RS0111355 | -
S-prenyl-L-cysteine:oxygen oxidoreductase | H2O + O2 + Prenyl-L-cysteine => L-cysteine + Hydrogen peroxide + Prenal | cytosol | - | WP_002473680.1 or WP_002473735.1 | -
prenyl transferase | Farnesyl diphosphate + 4 Isopentenyl diphosphate => all-trans-Heptaprenyl diphosphate + 4 Diphosphate | cytosol | 2.5.1.30 | - | -

Subsystem: Terpenoid backbone biosynthesis